Pathway: Carbon metabolism - Vibrio cholerae O1 El Tor FJ147
KEGG pathway vcf01200
Organism: Vibrio cholerae O1 El Tor FJ147 (Prokaryotes > Bacteria > other Gammaproteobacteria > Vibrio)
Genes are placed on KEGG's reference pathway by orthology. The organism may not use every step.
Class: Pathway map

Carbon metabolism is the most basic aspect of life. This map presents an overall view of central carbon metabolism, where the number of carbons is shown for each compound denoted by a circle, excluding a cofactor (CoA, CoM, THF, or THMPT) that is replaced by an asterisk. The map contains carbon utilization pathways of glycolysis (map00010), pentose phosphate pathway (map00030), and citrate cycle (map00020), and six known carbon fixation pathways (map00710 and map00720) as well as some pathways of methane metabolism (map00680). The six carbon fixation pathways are: (1) reductive pentose phosphate cycle (Calvin cycle) in plants and cyanobacteria that perform oxygenic photosynthesis, (2) reductive citrate cycle in photosynthetic green sulfur bacteria and some chemolithoautotrophs, (3) 3-hydroxypropionate bi-cycle in photosynthetic green nonsulfur bacteria, two variants of 4-hydroxybutyrate pathways in Crenarchaeota called (4) hydroxypropionate-hydroxybutyrate cycle and (5) dicarboxylate-hydroxybutyrate cycle, and (6) reductive acetyl-CoA pathway in methanogenic bacteria.

## Pentose phosphate pathway (Pentose phosphate cycle) (module M00004, complete in this genome)
1) beta-D-Glucose 6-phosphate => D-Glucono-1,5-lactone 6-phosphate. beta-D-Glucose 6-phosphate + NADP+ <=> D-Glucono-1,5-lactone 6-phosphate + NADPH + H+ (R02736, EC 1.1.1.363, 1.1.1.49). Catalysed by glucose-6-phosphate 1-dehydrogenase: IR04_03920. Alternatively: beta-D-Glucose 6-phosphate + NAD+ <=> D-Glucono-1,5-lactone 6-phosphate + NADH + H+ (R10907, EC 1.1.1.363). Catalysed by glucose-6-phosphate 1-dehydrogenase: IR04_03920.
2) D-Glucono-1,5-lactone 6-phosphate => 6-Phospho-D-gluconate. D-Glucono-1,5-lactone 6-phosphate + H2O <=> 6-Phospho-D-gluconate (R02035, EC 3.1.1.31). Catalysed by 6-phosphogluconolactonase: IR04_03925.
3) 6-Phospho-D-gluconate => D-Ribulose 5-phosphate. 6-Phospho-D-gluconate + NADP+ <=> D-Ribulose 5-phosphate + CO2 + NADPH + H+ (R01528, EC 1.1.1.44). Catalysed by 6-phosphogluconate dehydrogenase: IR04_03930. Alternatively: 6-Phospho-D-gluconate + NAD+ <=> D-Ribulose 5-phosphate + CO2 + NADH + H+ (R10221, EC 1.1.1.343). Catalysed by 6-phosphogluconate dehydrogenase: IR04_03930.
4) D-Ribulose 5-phosphate <=> D-Xylulose 5-phosphate (R01529, EC 5.1.3.1). Catalysed by ribulose-phosphate 3-epimerase: IR04_18205.
5) From the product of step 3: D-Ribulose 5-phosphate <=> D-Ribose 5-phosphate. D-Ribose 5-phosphate <=> D-Ribulose 5-phosphate (R01056, EC 5.3.1.6). Catalysed by ribose 5-phosphate isomerase A: IR04_17480.
6) D-Ribose 5-phosphate + D-Xylulose 5-phosphate <=> Sedoheptulose 7-phosphate + D-Glyceraldehyde 3-phosphate. Sedoheptulose 7-phosphate + D-Glyceraldehyde 3-phosphate <=> D-Ribose 5-phosphate + D-Xylulose 5-phosphate (R01641, EC 2.2.1.1). Catalysed by transketolase: IR04_02655, IR04_07385.
7) Sedoheptulose 7-phosphate + D-Glyceraldehyde 3-phosphate <=> D-Erythrose 4-phosphate + D-Fructose 6-phosphate (R08575, EC 2.2.1.2). Catalysed by transaldolase: IR04_02650.
8) D-Erythrose 4-phosphate + D-Xylulose 5-phosphate <=> D-Fructose 6-phosphate + D-Glyceraldehyde 3-phosphate. D-Fructose 6-phosphate + D-Glyceraldehyde 3-phosphate <=> D-Erythrose 4-phosphate + D-Xylulose 5-phosphate (R01067, EC 2.2.1.1). Catalysed by transketolase: IR04_02655, IR04_07385.
9) D-Fructose 6-phosphate <=> alpha-D-Glucose 6-phosphate. alpha-D-Glucose 6-phosphate <=> D-Fructose 6-phosphate (R13199, EC 5.3.1.9). Catalysed by glucose-6-phosphate isomerase: pgi (IR04_06830).
10) alpha-D-Glucose 6-phosphate <=> beta-D-Glucose 6-phosphate (R02739, EC 5.3.1.9). Catalysed by glucose-6-phosphate isomerase: pgi.

## Citrate cycle (TCA cycle, Krebs cycle) (module M00009, complete in this genome)
1) Acetyl-CoA + Oxaloacetate <=> Citrate. Citrate + CoA <=> Acetyl-CoA + H2O + Oxaloacetate (R00351, EC 2.3.3.1, 2.3.3.5). Catalysed by citrate synthase: gltA (IR04_15600); 2-methylcitrate synthase: IR04_11965.
2) Citrate => Isocitrate. Citrate <=> cis-Aconitate + H2O (R01325, EC 4.2.1.3). Catalysed by aconitate hydratase 2 / 2-methylisocitrate dehydratase: IR04_07970. Then: Isocitrate <=> cis-Aconitate + H2O (R01900, EC 4.2.1.3). Catalysed by aconitate hydratase 2 / 2-methylisocitrate dehydratase: IR04_07970. Alternatively: Citrate <=> Isocitrate (R01324, EC 4.2.1.3). Catalysed by aconitate hydratase 2 / 2-methylisocitrate dehydratase: IR04_07970.
3) Isocitrate => 2-Oxoglutarate. Isocitrate + NADP+ <=> Oxalosuccinate + NADPH + H+ (R01899, EC 1.1.1.42). Catalysed by isocitrate dehydrogenase: IR04_11030. Then: Oxalosuccinate <=> 2-Oxoglutarate + CO2 (R00268, EC 1.1.1.42). Catalysed by isocitrate dehydrogenase: IR04_11030. Alternatively: Isocitrate + NADP+ <=> 2-Oxoglutarate + CO2 + NADPH + H+ (R00267, EC 1.1.1.42). Catalysed by isocitrate dehydrogenase: IR04_11030.
4) 2-Oxoglutarate + Enzyme N6-(lipoyl)lysine => [Dihydrolipoyllysine-residue succinyltransferase] S-succinyldihydrolipoyllysine. 2-Oxoglutarate + Thiamin diphosphate <=> 3-Carboxy-1-hydroxypropyl-ThPP + CO2 (R00621, EC 1.2.4.2). Catalysed by 2-oxoglutarate dehydrogenase E1 component: IR04_15570. Then: 3-Carboxy-1-hydroxypropyl-ThPP + Enzyme N6-(lipoyl)lysine <=> [Dihydrolipoyllysine-residue succinyltransferase] S-succinyldihydrolipoyllysine + Thiamin diphosphate (R03316, EC 1.2.4.2). Catalysed by 2-oxoglutarate dehydrogenase E1 component: IR04_15570. Alternatively: 2-Oxoglutarate + Enzyme N6-(lipoyl)lysine <=> [Dihydrolipoyllysine-residue succinyltransferase] S-succinyldihydrolipoyllysine + CO2 (R01700, EC 1.2.4.2). Catalysed by 2-oxoglutarate dehydrogenase E1 component: IR04_15570.
5) [Dihydrolipoyllysine-residue succinyltransferase] S-succinyldihydrolipoyllysine => Succinyl-CoA + Enzyme N6-(dihydrolipoyl)lysine. Succinyl-CoA + Enzyme N6-(dihydrolipoyl)lysine <=> CoA + [Dihydrolipoyllysine-residue succinyltransferase] S-succinyldihydrolipoyllysine (R02570, EC 2.3.1.61). Catalysed by 2-oxoglutarate dehydrogenase E2 component (dihydrolipoamide succinyltransferase): IR04_15565.
6) Enzyme N6-(dihydrolipoyl)lysine => Enzyme N6-(lipoyl)lysine. Enzyme N6-(dihydrolipoyl)lysine + NAD+ <=> Enzyme N6-(lipoyl)lysine + NADH + H+ (R07618, EC 1.8.1.4). Catalysed by dihydrolipoyl dehydrogenase: IR04_17140, IR04_18270.
7) Succinyl-CoA <=> Succinate. ATP + Succinate + CoA <=> ADP + Orthophosphate + Succinyl-CoA (R00405, EC 6.2.1.5). Catalysed by succinyl-CoA synthetase alpha subunit: IR04_15555; succinyl-CoA synthetase beta subunit: sucC (IR04_15560).
8) Succinate <=> Fumarate. Quinone + Succinate <=> Hydroquinone + Fumarate (R02164, EC 1.3.5.1). Catalysed by succinate dehydrogenase flavoprotein subunit: sdhA (IR04_15580); succinate dehydrogenase iron-sulfur subunit: sdhB (IR04_15575); succinate dehydrogenase cytochrome b subunit: IR04_15590; succinate dehydrogenase membrane anchor subunit: sdhD (IR04_15585); succinate dehydrogenase flavoprotein subunit: IR04_18340; succinate dehydrogenase iron-sulfur subunit: IR04_18345; succinate dehydrogenase subunit C: IR04_18350; succinate dehydrogenase subunit D: IR04_18355.
9) Fumarate <=> (S)-Malate. (S)-Malate <=> Fumarate + H2O (R01082, EC 4.2.1.2). Catalysed by fumarate hydratase, class I: IR04_11815; fumarate hydratase, class II: aspA (IR04_13080).
10) (S)-Malate <=> Oxaloacetate. (S)-Malate + NAD+ <=> Oxaloacetate + NADH + H+ (R00342, EC 1.1.1.37). Catalysed by malate dehydrogenase: IR04_07130.

## Glycolysis, core module involving three-carbon compounds (module M00002, complete in this genome)
1) Glycerone phosphate <=> D-Glyceraldehyde 3-phosphate. D-Glyceraldehyde 3-phosphate <=> Glycerone phosphate (R01015, EC 5.3.1.1). Catalysed by triosephosphate isomerase (TIM): IR04_18405.
2) D-Glyceraldehyde 3-phosphate <=> 3-Phospho-D-glyceroyl phosphate. D-Glyceraldehyde 3-phosphate + Orthophosphate + NAD+ <=> 3-Phospho-D-glyceroyl phosphate + NADH + H+ (R01061, EC 1.2.1.12). Catalysed by glyceraldehyde 3-phosphate dehydrogenase (phosphorylating): IR04_03670, IR04_15135.
3) 3-Phospho-D-glyceroyl phosphate <=> 3-Phospho-D-glycerate. ATP + 3-Phospho-D-glycerate <=> ADP + 3-Phospho-D-glyceroyl phosphate (R01512, EC 2.7.2.3). Catalysed by phosphoglycerate kinase: IR04_07405.
4) 3-Phospho-D-glycerate <=> 2-Phospho-D-glycerate. 2-Phospho-D-glycerate <=> 3-Phospho-D-glycerate (R01518, EC 5.4.2.12). Catalysed by 2,3-bisphosphoglycerate-independent phosphoglycerate mutase: IR04_06600.
5) 2-Phospho-D-glycerate <=> Phosphoenolpyruvate. 2-Phospho-D-glycerate <=> Phosphoenolpyruvate + H2O (R00658, EC 4.2.1.11). Catalysed by enolase 1/2/3: eno (IR04_17325).
6) Phosphoenolpyruvate => Pyruvate. ATP + Pyruvate <=> ADP + Phosphoenolpyruvate (R00200, EC 2.7.1.40). Catalysed by pyruvate kinase: IR04_03035, IR04_07445, IR04_15175.

## Methylcitrate cycle (module M00982, complete in this genome)
1) Oxaloacetate + Propanoyl-CoA <=> 2-Methylcitrate. 2-Methylcitrate + CoA <=> Propanoyl-CoA + Oxaloacetate + H2O (R00931, EC 2.3.3.5). Catalysed by 2-methylcitrate synthase: IR04_11965.
2) 2-Methylcitrate => 2-Methyl-trans-aconitate. 2-Methylcitrate <=> 2-Methyl-trans-aconitate + H2O (R11263, EC 4.2.1.117). Catalysed by 2-methylcitrate dehydratase (2-methyl-trans-aconitate forming): IR04_11970.
3) 2-Methyl-trans-aconitate <=> (Z)-But-2-ene-1,2,3-tricarboxylate (R11264, EC 5.3.3.-). Catalysed by 2-methylaconitate isomerase: IR04_11975.
4) (Z)-But-2-ene-1,2,3-tricarboxylate <=> (2S,3R)-3-Hydroxybutane-1,2,3-tricarboxylate. (2S,3R)-3-Hydroxybutane-1,2,3-tricarboxylate <=> (Z)-But-2-ene-1,2,3-tricarboxylate + H2O (R04425, EC 4.2.1.99). Catalysed by aconitate hydratase 2 / 2-methylisocitrate dehydratase: IR04_07970.
5) (2S,3R)-3-Hydroxybutane-1,2,3-tricarboxylate <=> Succinate. (2S,3R)-3-Hydroxybutane-1,2,3-tricarboxylate <=> Pyruvate + Succinate (R00409, EC 4.1.3.30). Catalysed by isocitrate/methylisocitrate lyase: IR04_09085; methylisocitrate lyase: prpB (IR04_11960).
6) Succinate <=> Fumarate. Reaction R02164 (sdhA, sdhB, IR04_15590, sdhD, IR04_18340, IR04_18345, IR04_18350, IR04_18355), as in step 8 of module M00009.
7) Fumarate <=> (S)-Malate. Reaction R01082 (IR04_11815, aspA), as in step 9 of module M00009.
8) (S)-Malate <=> Oxaloacetate. Reaction R00342 (IR04_07130), as in step 10 of module M00009.

## Glyoxylate cycle (module M00012, complete in this genome)
1) Acetyl-CoA + Oxaloacetate <=> Citrate. Reaction R00351 (gltA, IR04_11965), as in step 1 of module M00009.
2) Citrate => cis-Aconitate. Reaction R01325 (IR04_07970), as in step 2 of module M00009.
3) cis-Aconitate => Isocitrate. Reaction R01900 (IR04_07970), as in step 2 of module M00009.
4) Isocitrate => Glyoxylate. Isocitrate <=> Succinate + Glyoxylate (R00479, EC 4.1.3.1). Catalysed by isocitrate/methylisocitrate lyase: IR04_09085.
5) Acetyl-CoA + Glyoxylate <=> (S)-Malate. (S)-Malate + CoA <=> Acetyl-CoA + H2O + Glyoxylate (R00472, EC 2.3.3.9). Catalysed by malate synthase: IR04_09080.
6) (S)-Malate <=> Oxaloacetate. Reaction R00342 (IR04_07130), as in step 10 of module M00009.

## Entner-Doudoroff pathway, glucose-6P => glyceraldehyde-3P + pyruvate (module M00008, complete in this genome)
1) beta-D-Glucose 6-phosphate => D-Glucono-1,5-lactone 6-phosphate. Reaction R02736 (IR04_03920), as in step 1 of module M00004.
2) D-Glucono-1,5-lactone 6-phosphate => 6-Phospho-D-gluconate. Reaction R02035 (IR04_03925), as in step 2 of module M00004.
3) 6-Phospho-D-gluconate => 2-Dehydro-3-deoxy-6-phospho-D-gluconate. 6-Phospho-D-gluconate <=> 2-Dehydro-3-deoxy-6-phospho-D-gluconate + H2O (R02036, EC 4.2.1.12). Catalysed by phosphogluconate dehydratase: IR04_06345.
4) 2-Dehydro-3-deoxy-6-phospho-D-gluconate <=> D-Glyceraldehyde 3-phosphate + Pyruvate (R05605, EC 4.1.2.14). Catalysed by 2-dehydro-3-deoxyphosphogluconate aldolase / (4S)-4-hydroxy-2-oxoglutarate aldolase: IR04_06330.

## Glycine cleavage system (module M00621, complete in this genome)
1) Glycine + Lipoylprotein <=> [Protein]-S8-aminomethyldihydrolipoyllysine + CO2 (R03425, EC 1.4.4.2). Catalysed by glycine cleavage system P protein (glycine dehydrogenase): IR04_01235.
2) [Protein]-S8-aminomethyldihydrolipoyllysine + Tetrahydrofolate <=> Dihydrolipoylprotein + 5,10-Methylenetetrahydrofolate + Ammonia (R04125, EC 2.1.2.10). Catalysed by glycine cleavage system T protein (aminomethyltransferase): gcvT (IR04_01255).
3) Dihydrolipoylprotein => Lipoylprotein. Dihydrolipoylprotein + NAD+ <=> Lipoylprotein + NADH + H+ (R03815, EC 1.8.1.4). Catalysed by dihydrolipoyl dehydrogenase: IR04_17140, IR04_18270.
4) From the substrate of step 2: Glycine + Tetrahydrofolate => Ammonia + 5,10-Methylenetetrahydrofolate. Glycine + Tetrahydrofolate + NAD+ <=> 5,10-Methylenetetrahydrofolate + Ammonia + CO2 + NADH + H+ (R01221, EC 1.4.1.27). Catalysed by glycine cleavage system P protein (glycine dehydrogenase): IR04_01235; dihydrolipoyl dehydrogenase: IR04_17140, IR04_18270; glycine cleavage system T protein (aminomethyltransferase): gcvT; glycine cleavage system H protein: IR04_01240.

## Serine biosynthesis, glycerate-3P => serine (module M00020, complete in this genome)
1) 3-Phospho-D-glycerate => 3-Phosphonooxypyruvate. 3-Phospho-D-glycerate + NAD+ <=> 3-Phosphonooxypyruvate + NADH + H+ (R01513, EC 1.1.1.95). Catalysed by D-3-phosphoglycerate dehydrogenase / 2-oxoglutarate reductase: IR04_02680, IR04_17485.
2) 3-Phosphonooxypyruvate => O-Phospho-L-serine. O-Phospho-L-serine + 2-Oxoglutarate <=> 3-Phosphonooxypyruvate + L-Glutamate (R04173, EC 2.6.1.52). Catalysed by phosphoserine aminotransferase: IR04_11115.
3) O-Phospho-L-serine => L-Serine. O-Phospho-L-serine + H2O <=> L-Serine + Orthophosphate (R00582, EC 3.1.3.3). Catalysed by phosphoserine phosphatase: IR04_16830.

## Pyruvate oxidation, pyruvate => acetyl-CoA (module M00307, complete in this genome)
1) Pyruvate + Thiamin diphosphate => 2-(alpha-Hydroxyethyl)thiamine diphosphate. Pyruvate + Thiamin diphosphate <=> 2-(alpha-Hydroxyethyl)thiamine diphosphate + CO2 (R00014, EC 1.2.4.1). Catalysed by pyruvate dehydrogenase E1 component: aceE (IR04_17150).
2) 2-(alpha-Hydroxyethyl)thiamine diphosphate + Enzyme N6-(lipoyl)lysine <=> [Dihydrolipoyllysine-residue acetyltransferase] S-acetyldihydrolipoyllysine + Thiamin diphosphate (R03270, EC 1.2.4.1). Catalysed by pyruvate dehydrogenase E1 component: aceE.
3) [Dihydrolipoyllysine-residue acetyltransferase] S-acetyldihydrolipoyllysine => Acetyl-CoA + Enzyme N6-(dihydrolipoyl)lysine. Acetyl-CoA + Enzyme N6-(dihydrolipoyl)lysine <=> CoA + [Dihydrolipoyllysine-residue acetyltransferase] S-acetyldihydrolipoyllysine (R02569, EC 2.3.1.12). Catalysed by pyruvate dehydrogenase E2 component (dihydrolipoyllysine-residue acetyltransferase): aceF (IR04_17145).
- Alternative to steps 1-3: Pyruvate => Acetyl-CoA. Pyruvate + CoA + NAD+ <=> Acetyl-CoA + CO2 + NADH + H+ (R00209, EC 1.2.1.104). Catalysed by pyruvate dehydrogenase E1 component: aceE; dihydrolipoyl dehydrogenase: IR04_17140, IR04_18270; pyruvate dehydrogenase E2 component (dihydrolipoyllysine-residue acetyltransferase): aceF. Alternatively: 2 Reduced ferredoxin + Acetyl-CoA + CO2 + 2 H+ <=> 2 Oxidized ferredoxin + Pyruvate + CoA (R01196, EC 1.2.7.1). Catalysed by pyruvate-ferredoxin/flavodoxin oxidoreductase: IR04_02205. Alternatively: Pyruvate + CoA + Oxidized flavodoxin <=> Acetyl-CoA + CO2 + Reduced flavodoxin (R10866, EC 1.2.8.1). Catalysed by pyruvate-ferredoxin/flavodoxin oxidoreductase: IR04_02205.
4) Enzyme N6-(dihydrolipoyl)lysine => Enzyme N6-(lipoyl)lysine. Reaction R07618 (IR04_17140, IR04_18270), as in step 6 of module M00009.

## Cysteine biosynthesis, serine => cysteine (module M00021, complete in this genome)
1) L-Serine => O-Acetyl-L-serine. L-Serine + Acetyl-CoA <=> O-Acetyl-L-serine + CoA (R00586, EC 2.3.1.30). Catalysed by serine O-acetyltransferase: IR04_09955, IR04_09975, cysE (IR04_18315).
2) O-Acetyl-L-serine + Hydrogen sulfide => L-Cysteine. O-Acetyl-L-serine + Hydrogen sulfide <=> L-Cysteine + Acetate (R00897, EC 2.5.1.47). Catalysed by cysteine synthase: IR04_10180, IR04_10645.

## Phosphate acetyltransferase-acetate kinase pathway, acetyl-CoA => acetate (module M00579, complete in this genome)
1) Acetyl-CoA <=> Acetyl phosphate. Acetyl-CoA + Orthophosphate <=> CoA + Acetyl phosphate (R00230, EC 2.3.1.8). Catalysed by phosphate acetyltransferase: IR04_10815.
2) Acetyl phosphate <=> Acetate. ATP + Acetate <=> ADP + Acetyl phosphate (R00315, EC 2.7.2.1). Catalysed by acetate kinase: IR04_01040, IR04_10820.

## Reductive pentose phosphate cycle (Calvin cycle) (module M00165, partly present)
1) CO2 + D-Ribulose 1,5-bisphosphate => 3-Phospho-D-glycerate. Reaction R00024. No gene is listed for this step.
2) 3-Phospho-D-glycerate <=> 3-Phospho-D-glyceroyl phosphate. Reaction R01512 (IR04_07405), as in step 3 of module M00002.
3) 3-Phospho-D-glyceroyl phosphate <=> D-Glyceraldehyde 3-phosphate. Reaction R01061 (IR04_03670, IR04_15135), as in step 2 of module M00002.
4) D-Glyceraldehyde 3-phosphate <=> Glycerone phosphate. Reaction R01015 (IR04_18405), as in step 1 of module M00002.
5) D-Glyceraldehyde 3-phosphate + Glycerone phosphate <=> D-Fructose 1,6-bisphosphate. D-Fructose 1,6-bisphosphate <=> Glycerone phosphate + D-Glyceraldehyde 3-phosphate (R01068, EC 4.1.2.13). Catalysed by fructose-bisphosphate aldolase, class II: IR04_07415.
6) D-Fructose 1,6-bisphosphate => D-Fructose 6-phosphate. D-Fructose 1,6-bisphosphate + H2O <=> D-Fructose 6-phosphate + Orthophosphate (R00762, EC 3.1.3.11). Catalysed by fructose-1,6-bisphosphatase II: IR04_18490; fructose-1,6-bisphosphatase I: IR04_17810.
7) D-Fructose 6-phosphate + D-Glyceraldehyde 3-phosphate <=> D-Erythrose 4-phosphate + D-Xylulose 5-phosphate. Reaction R01067 (IR04_02655, IR04_07385), as in step 8 of module M00004.
8) D-Erythrose 4-phosphate + Glycerone phosphate => Sedoheptulose 1,7-bisphosphate. Sedoheptulose 1,7-bisphosphate <=> Glycerone phosphate + D-Erythrose 4-phosphate (R01829, EC 4.1.2.13). Catalysed by fructose-bisphosphate aldolase, class II: IR04_07415.
9) From the product of step 7: D-Erythrose 4-phosphate + D-Fructose 6-phosphate <=> Sedoheptulose 7-phosphate + D-Glyceraldehyde 3-phosphate. Reaction R08575 (IR04_02650), as in step 7 of module M00004.
10) From the product of step 8: Sedoheptulose 1,7-bisphosphate => Sedoheptulose 7-phosphate. Reaction R01845. No gene is listed for this step.
11) Sedoheptulose 7-phosphate + D-Glyceraldehyde 3-phosphate <=> D-Ribose 5-phosphate + D-Xylulose 5-phosphate. Reaction R01641 (IR04_02655, IR04_07385), as in step 6 of module M00004.
12) D-Ribose 5-phosphate <=> D-Ribulose 5-phosphate. Reaction R01056 (IR04_17480), as in step 5 of module M00004.
13) From the product of step 11: D-Xylulose 5-phosphate <=> D-Ribulose 5-phosphate. Reaction R01529 (IR04_18205), as in step 4 of module M00004.
14) D-Ribulose 5-phosphate => D-Ribulose 1,5-bisphosphate. ATP + D-Ribulose 5-phosphate <=> ADP + D-Ribulose 1,5-bisphosphate (R01523, EC 2.7.1.19). Catalysed by phosphoribulokinase: IR04_18145.

## Reductive citrate cycle (Arnon-Buchanan cycle) (module M00173, partly present)
1) Acetyl-CoA <=> Pyruvate. Reaction R01196 (IR04_02205), as in the alternative to steps 1-3 of module M00307. Alternatively: Reaction R10866 (IR04_02205), as in the alternative to steps 1-3 of module M00307.
2) Pyruvate => Phosphoenolpyruvate. ATP + Pyruvate + H2O <=> AMP + Phosphoenolpyruvate + Orthophosphate (R00199, EC 2.7.9.2). Catalysed by pyruvate, water dikinase: IR04_04345.
3) Phosphoenolpyruvate => Oxaloacetate. Orthophosphate + Oxaloacetate <=> H2O + Phosphoenolpyruvate + CO2 (R00345, EC 4.1.1.31). Catalysed by phosphoenolpyruvate carboxylase: IR04_18305.
4) Oxaloacetate <=> (S)-Malate. Reaction R00342 (IR04_07130), as in step 10 of module M00009.
5) (S)-Malate <=> Fumarate. Reaction R01082 (IR04_11815, aspA), as in step 9 of module M00009.
6) Fumarate <=> Succinate. Reaction R02164 (sdhA, sdhB, IR04_15590, sdhD, IR04_18340, IR04_18345, IR04_18350, IR04_18355), as in step 8 of module M00009.
7) Succinate <=> Succinyl-CoA. Reaction R00405 (IR04_15555, sucC), as in step 7 of module M00009.
8) Succinyl-CoA <=> 2-Oxoglutarate. Reaction R01197. No gene is listed for this step.
9) 2-Oxoglutarate <=> Isocitrate. Reaction R00267 (IR04_11030), as in step 3 of module M00009.
10) Isocitrate => cis-Aconitate. Reaction R01900 (IR04_07970), as in step 2 of module M00009.
11) cis-Aconitate => Citrate. Reaction R01325 (IR04_07970), as in step 2 of module M00009.
12) Citrate => (3S)-Citryl-CoA. Reaction R01322. No gene is listed for this step.
13) (3S)-Citryl-CoA => Oxaloacetate + Acetyl-CoA. Reaction R00354. No gene is listed for this step.

## Formaldehyde assimilation, serine pathway (module M00346, partly present)
1) Glycine => L-Serine. 5,10-Methylenetetrahydrofolate + Glycine + H2O <=> Tetrahydrofolate + L-Serine (R00945, EC 2.1.2.1). Catalysed by glycine hydroxymethyltransferase: glyA (IR04_01245), glyA (IR04_10060).
2) L-Serine => Hydroxypyruvate. L-Serine + Glyoxylate <=> Hydroxypyruvate + Glycine (R00588, EC 2.6.1.45). Catalysed by alanine-glyoxylate transaminase / serine-glyoxylate transaminase / serine-pyruvate transaminase: IR04_06930.
3) Hydroxypyruvate => D-Glycerate. D-Glycerate + NAD+ <=> Hydroxypyruvate + NADH + H+ (R01388, EC 1.1.1.29). Catalysed by glycerate dehydrogenase: IR04_17625.
4) D-Glycerate => 2-Phospho-D-glycerate. Reaction R08572. No gene is listed for this step.
5) 2-Phospho-D-glycerate <=> Phosphoenolpyruvate. Reaction R00658 (eno), as in step 5 of module M00002.
6) Phosphoenolpyruvate => Oxaloacetate. Reaction R00345 (IR04_18305), as in step 3 of module M00173.
7) Oxaloacetate <=> (S)-Malate. Reaction R00342 (IR04_07130), as in step 10 of module M00009.
8) (S)-Malate => L-Malyl-CoA. Reaction R01256. No gene is listed for this step.
9) L-Malyl-CoA <=> Glyoxylate. Reaction R00473. No gene is listed for this step.
10) Glyoxylate => Glycine. Reaction R00588 (IR04_06930), as in step 2 of module M00346.

## Further reactions
- Acetyl-CoA => Malonyl-CoA. ATP + Acetyl-CoA + HCO3- <=> ADP + Orthophosphate + Malonyl-CoA (R00742, EC 6.4.1.2). Catalysed by acetyl-CoA carboxylase, biotin carboxylase subunit: IR04_06370; acetyl-CoA carboxylase carboxyl transferase subunit alpha: IR04_16360; acetyl-CoA carboxylase carboxyl transferase subunit beta: IR04_10330; acetyl-CoA carboxylase biotin carboxyl carrier protein: IR04_06375.
- 3-Hydroxypropionyl-CoA => Propenoyl-CoA. 3-Hydroxypropionyl-CoA <=> Propenoyl-CoA + H2O (R03045, EC 4.2.1.17). Catalysed by 3-hydroxyacyl-CoA dehydrogenase / enoyl-CoA hydratase / 3-hydroxybutyryl-CoA epimerase: fadJ (IR04_10575); 3-hydroxyacyl-CoA dehydrogenase / enoyl-CoA hydratase / 3-hydroxybutyryl-CoA epimerase / enoyl-CoA isomerase: fadB (IR04_18885).
- Crotonoyl-CoA <=> (S)-3-Hydroxybutanoyl-CoA. (S)-3-Hydroxybutanoyl-CoA <=> Crotonoyl-CoA + H2O (R03026, EC 4.2.1.17). Catalysed by 3-hydroxyacyl-CoA dehydrogenase / enoyl-CoA hydratase / 3-hydroxybutyryl-CoA epimerase: fadJ; 3-hydroxyacyl-CoA dehydrogenase / enoyl-CoA hydratase / 3-hydroxybutyryl-CoA epimerase / enoyl-CoA isomerase: fadB.
- (S)-3-Hydroxybutanoyl-CoA <=> Acetoacetyl-CoA. (S)-3-Hydroxybutanoyl-CoA + NAD+ <=> Acetoacetyl-CoA + NADH + H+ (R01975, EC 1.1.1.35). Catalysed by 3-hydroxyacyl-CoA dehydrogenase / enoyl-CoA hydratase / 3-hydroxybutyryl-CoA epimerase: fadJ; 3-hydroxyacyl-CoA dehydrogenase / enoyl-CoA hydratase / 3-hydroxybutyryl-CoA epimerase / enoyl-CoA isomerase: fadB.
- Acetoacetyl-CoA <=> Acetyl-CoA. 2 Acetyl-CoA <=> CoA + Acetoacetyl-CoA (R00238, EC 2.3.1.9). Catalysed by acetyl-CoA C-acetyltransferase: IR04_02960.
- Acetoacetyl-CoA <=> (R)-3-Hydroxybutanoyl-CoA. (R)-3-Hydroxybutanoyl-CoA + NADP+ <=> Acetoacetyl-CoA + NADPH + H+ (R01977, EC 1.1.1.36). Catalysed by acetoacetyl-CoA reductase: IR04_02965.
- D-Fructose 6-phosphate => D-Fructose 1,6-bisphosphate. ATP + D-Fructose 6-phosphate <=> ADP + D-Fructose 1,6-bisphosphate (R00756, EC 2.7.1.11). Catalysed by 6-phosphofructokinase 1: IR04_18495.
- Glyoxylate + L-Glutamate => 2-Oxoglutarate + Glycine. Glycine + 2-Oxoglutarate <=> Glyoxylate + L-Glutamate (R00372, EC 2.6.1.44). Catalysed by alanine-glyoxylate transaminase / serine-glyoxylate transaminase / serine-pyruvate transaminase: IR04_06930.
- Glyoxylate => Glycine. L-Alanine + Glyoxylate <=> Pyruvate + Glycine (R00369, EC 2.6.1.44). Catalysed by alanine-glyoxylate transaminase / serine-glyoxylate transaminase / serine-pyruvate transaminase: IR04_06930.
- (S)-Malate <=> Pyruvate. (S)-Malate + NAD+ <=> Pyruvate + CO2 + NADH + H+ (R00214, EC 1.1.1.38). Catalysed by malate dehydrogenase (oxaloacetate-decarboxylating): IR04_11255.
- Acetate => Acetyl-CoA. ATP + Acetate + CoA <=> AMP + Diphosphate + Acetyl-CoA (R00235, EC 6.2.1.1). Catalysed by acetyl-CoA synthetase: IR04_06385.
- Formate + Tetrahydrofolate => 10-Formyltetrahydrofolate. Tetrahydrofolate + Formate + ATP <=> ADP + Orthophosphate + 10-Formyltetrahydrofolate (R00943, EC 6.3.4.3). Catalysed by formate--tetrahydrofolate ligase: IR04_02605.
- 10-Formyltetrahydrofolate => 5,10-Methenyltetrahydrofolate. 5,10-Methenyltetrahydrofolate + H2O <=> 10-Formyltetrahydrofolate + H+ (R01655, EC 3.5.4.9). Catalysed by methylenetetrahydrofolate dehydrogenase (NADP+) / methenyltetrahydrofolate cyclohydrolase: IR04_14870.
- 5,10-Methenyltetrahydrofolate => 5,10-Methylenetetrahydrofolate. 5,10-Methylenetetrahydrofolate + NADP+ <=> 5,10-Methenyltetrahydrofolate + NADPH (R01220, EC 1.5.1.5). Catalysed by methylenetetrahydrofolate dehydrogenase (NADP+) / methenyltetrahydrofolate cyclohydrolase: IR04_14870.
- 5,10-Methylenetetrahydrofolate => 5-Methyltetrahydrofolate. 5-Methyltetrahydrofolate + NAD+ <=> 5,10-Methylenetetrahydrofolate + NADH + H+ (R07168, EC 1.5.1.54). Catalysed by methylenetetrahydrofolate reductase (NADH): metF (IR04_18480).
- Oxaloacetate => Phosphoenolpyruvate. ATP + Oxaloacetate <=> ADP + Phosphoenolpyruvate + CO2 (R00341, EC 4.1.1.49). Catalysed by phosphoenolpyruvate carboxykinase (ATP): IR04_18735.
- (S)-Malate <=> Pyruvate + CO2. (S)-Malate + NADP+ <=> Pyruvate + CO2 + NADPH + H+ (R00216, EC 1.1.1.40). Catalysed by malate dehydrogenase (oxaloacetate-decarboxylating)(NADP+): IR04_18455.
- D-Ribose 5-phosphate <=> 5-Phospho-alpha-D-ribose 1-diphosphate. ATP + D-Ribose 5-phosphate <=> AMP + 5-Phospho-alpha-D-ribose 1-diphosphate (R01049, EC 2.7.6.1). Catalysed by ribose-phosphate pyrophosphokinase: IR04_16000.
- Crotonoyl-CoA => Butanoyl-CoA. Butanoyl-CoA + NAD+ <=> Crotonoyl-CoA + NADH + H+ (R01171, EC 1.3.1.44). Catalysed by enoyl-[acyl-carrier protein] reductase / trans-2-enoyl-CoA reductase (NAD+): IR04_03410.
- 2-Oxoglutarate => Succinyl-CoA. 2-Oxoglutarate + CoA + NAD+ <=> Succinyl-CoA + CO2 + NADH + H+ (R08549, EC 1.2.1.105). Catalysed by 2-oxoglutarate dehydrogenase E1 component: IR04_15570; dihydrolipoyl dehydrogenase: IR04_17140, IR04_18270; 2-oxoglutarate dehydrogenase E2 component (dihydrolipoamide succinyltransferase): IR04_15565.
- alpha-D-Glucose 6-phosphate <=> beta-D-Fructose 6-phosphate (R02740, EC 5.3.1.9). Catalysed by glucose-6-phosphate isomerase: pgi.
- L-Serine => Ammonia + Pyruvate. L-Serine <=> Pyruvate + Ammonia (R00220, EC 4.3.1.17, 4.3.1.19). Catalysed by L-serine dehydratase: IR04_02850, IR04_11795; threonine dehydratase: IR04_05050.
- Formate => CO2. Formate + NAD+ <=> H+ + CO2 + NADH (R00519, EC 1.17.1.9). Catalysed by formate dehydrogenase major subunit: IR04_12795; formate dehydrogenase iron-sulfur subunit: IR04_12790; formate dehydrogenase subunit gamma: IR04_12785.
- D-Gluconic acid => 6-Phospho-D-gluconate. ATP + D-Gluconic acid <=> ADP + 6-Phospho-D-gluconate (R01737, EC 2.7.1.12). Catalysed by gluconokinase: idnK (IR04_06340).

## Modules complete in this genome
- Serine biosynthesis, glycerate-3P => serine (M00020)
- Cysteine biosynthesis, serine => cysteine (M00021)
- Citrate cycle, first carbon oxidation, oxaloacetate => 2-oxoglutarate (M00010)
- Citrate cycle, second carbon oxidation, 2-oxoglutarate => oxaloacetate (M00011)
- Glyoxylate cycle (M00012)
- Glycolysis, core module involving three-carbon compounds (M00002)
- Pentose phosphate pathway (Pentose phosphate cycle) (M00004)
- PRPP biosynthesis, ribose-5P => PRPP (M00005)
- Pentose phosphate pathway, oxidative phase, glucose-6P => ribulose-5P (M00006)
- Pentose phosphate pathway, non-oxidative phase, fructose-6P => ribose-5P (M00007)
- Entner-Doudoroff pathway, glucose-6P => glyceraldehyde-3P + pyruvate (M00008)
- Citrate cycle (TCA cycle, Krebs cycle) (M00009)
- Glycine cleavage system (M00621)
- Phosphate acetyltransferase-acetate kinase pathway, acetyl-CoA => acetate (M00579)
- CAM (Crassulacean acid metabolism), dark (M00168)
- Pyruvate oxidation, pyruvate => acetyl-CoA (M00307)
- Methylcitrate cycle (M00982)
